Inorganic Ion Transport and Metabolism in an organism or community that the file does not name
Subsystem of ModelinRefCondition_26dap_LL (SystemsBioinformatics/cbmpy), a genome-scale metabolic model of an organism or community that the file does not name. It holds 11 reactions.
The model file names no subsystems; reactions are grouped by the subsystem or pathway that their identifiers have in BiGG, VMH, KEGG or MetaCyc, so a group may be only a fragment of its pathway.

1. iron (II) transport via ABC system (periplasm)
   ATP [cytosol] + H2O [cytosol] + Fe2+ [periplasm] => ADP [cytosol] + H+ [cytosol] + Phosphate [cytosol] + Fe2+ [cytosol]

2. Cobalt (Co+2) ABC transporter (periplasm)
   ATP [cytosol] + H2O [cytosol] + Co2+ [cytosol] => ADP [cytosol] + H+ [cytosol] + Phosphate [cytosol] + Co2+ [periplasm]

3. sulfate transport via ABC system (periplasm), EC 3.6.3.25
   ATP [cytosol] + H2O [cytosol] + Sulfate [periplasm] => ADP [cytosol] + H+ [cytosol] + Phosphate [cytosol] + Sulfate [cytosol]

4. sodium transport out via proton antiport (cytoplasm to periplasm)
   H+ [periplasm] + Sodium [cytosol] <=> H+ [cytosol] + Sodium [periplasm]

5. phosphate transport via ABC system (uptake, periplasm), EC 3.6.3.27
   ATP [cytosol] + H2O [cytosol] + Phosphate [periplasm] => ADP [cytosol] + H+ [cytosol] + 2 Phosphate [cytosol]

6. ammonia ireversible transport (periplasm)
   H+ [periplasm] + Ammonium [periplasm] => H+ [cytosol] + Ammonium [cytosol]

7. calcium (Ca+2) transport out via proton antiport (periplasm)
   H+ [periplasm] + Calcium [cytosol] => H+ [cytosol] + Calcium [periplasm]

8. magnesium (+2) transport in via P-type Atpase
   ATP [cytosol] + H2O [cytosol] + magnesium [periplasm] => ADP [cytosol] + H+ [cytosol] + Phosphate [cytosol] + magnesium [cytosol]

9. molybdate transport via ABC system (periplasm), EC 3.6.3.29
   ATP [cytosol] + H2O [cytosol] + Molybdate [periplasm] => ADP [cytosol] + H+ [cytosol] + Phosphate [cytosol] + Molybdate [cytosol]

10. Zinc (Zn+2) ABC transporter (periplasm), EC 3.6.3.5
   ATP [cytosol] + H2O [cytosol] + Zinc [cytosol] => ADP [cytosol] + H+ [cytosol] + Phosphate [cytosol] + Zinc [periplasm]

11. zinc (Zn+2) transport via ABC system (periplasm), EC 3.6.3.5
   ATP [cytosol] + H2O [cytosol] + Zinc [periplasm] => ADP [cytosol] + H+ [cytosol] + Phosphate [cytosol] + Zinc [cytosol]